Lactobacillus acetotolerans strain UBA5470 (Tjmoutinho/Lactobacillus): Fructose and mannose metabolism
Organism: Lactobacillus acetotolerans
6 reactions and 6 genes.
The model file names no subsystems; reactions are grouped by the subsystem or pathway that their identifiers have in BiGG, VMH, KEGG or MetaCyc, so a group may be only a fragment of its pathway.

reaction | equation | compartment | EC | gene rule | PMID
ATP:6-deoxy-L-galactose 1-phosphotransferase | ATP + L-Fucose ⇌ ADP + H+ + L-Fucose 1-phosphate | cytosol | 2.7.1.52 | 1600_._26_._peg_._478 | -
ATP:D-fructose 1-phosphotransferase | ATP + D-Fructose ⇌ ADP + H+ + D-fructose-1-phosphate | cytosol | 2.7.1.3 | 1600_._26_._peg_._182 | -
ATP:D-fructose-1-phosphate 6-phosphotransferase | ATP + D-fructose-1-phosphate ⇌ ADP + H+ + D-fructose-1,6-bisphosphate | cytosol | 2.7.1.56 | 1600_._26_._peg_._478 | -
D-Fructose 1-phosphate D-glyceraldehyde-3-phosphate-lyase | D-fructose-1-phosphate ⇌ Glycerone-phosphate + D-Glyceraldehyde | cytosol | 4.1.2.13 | 1600_._26_._peg_._1267 | -
L-Rhamnulose-1-phosphate lactaldehyde-lyase | L-Rhamnulose 1-phosphate ⇌ Glycerone-phosphate + L-Lactaldehyde | cytosol | 4.1.2.19 | 1600_._26_._peg_._42 | -
ATP:D-glyceraldehyde 3-phosphotransferase | ATP + D-Glyceraldehyde ⇌ ADP + H+ + Glyceraldehyde3-phosphate | cytosol | 2.7.1.28 | 1600_._26_._peg_._755 or 1600_._26_._peg_._826 | -

Genes: 1600_._26_._peg_._755, 1600_._26_._peg_._826, 1600_._26_._peg_._478, 1600_._26_._peg_._182, 1600_._26_._peg_._1267, 1600_._26_._peg_._42